AGORA2 Clostridioides difficile ATCC 43255: Alanine and aspartate metabolism
Organism: Clostridioides difficile ATCC 43255
13 reactions and 20 genes.

1. N-Acetyl-L-Aspartate Amidohydrolase (NACASPAH), EC 3.5.1.15
   N-acetyl-L-aspartate(2-) + H2O → Acetate + L-aspartate  (cytosol)
   Genes: UAB_RS0207925

2. Argininosuccinate Synthase (ARGSS), EC 6.3.4.5
   L-aspartate + ATP + L-citrulline → AMP + N(omega)-(L-Arginino)succinate + H+ + Diphosphate  (cytosol)
   Genes: 499175.4.1431_23.peg

3. Argininosuccinate Lyase (ARGSL), EC 4.3.2.1
   N(omega)-(L-Arginino)succinate ⇌ L-arginine + Fumarate  (cytosol)
   Genes: 499175.4.2129_26.peg or 499175.4.926_25.peg or 499175.4.927_25.peg

4. Asparagine Synthase (Glutamine-Hydrolysing) (ASNS1), EC 6.3.5.4
   L-aspartate + ATP + L-glutamine + H2O → AMP + L-asparagine + L-glutamate + H+ + Diphosphate  (cytosol)
   Genes: 499175.4.1270_11.peg or 499175.4.37_11.peg

5. L-Asparagine Amidohydrolase / Cyanoamino Acid Metabolism / Nitrogen Metabolism Ec:3.5.1.1 Ec:3.5.1.38 (r0127)
   L-asparagine + H2O → L-aspartate + Ammonium  (cytosol)
   Genes: 499175.4.2145_15.peg or 499175.4.3430_15.peg

6. asparagine synthetase (ASNS2), EC 6.3.1.1
   L-aspartate + ATP + Ammonium → AMP + L-asparagine + H+ + Diphosphate  (cytosol)
   Genes: 499175.4.2332.peg

7. L-aspartate 4-carboxy-lyase (L-alanine-forming) (ASP4DC), EC 4.1.1.12
   L-aspartate + H+ ⇌ L-alanine + CO2  (cytosol)
   Genes: 499175.4.2144.peg

8. Alanine glyoxylate aminotransferase (irreversible) (AGTi), EC 2.6.1.44
   L-alanine + glyoxylate → Glycine + Pyruvate  (cytosol)
   Genes: unknown gene and UAB_RS0205710

9. L-alanine dehydrogenase (ALAD_L), EC 1.4.1.1
   L-alanine + H2O + NAD+ → H+ + NADH + Ammonium + Pyruvate  (cytosol)

10. Alanine Racemase (ALAR), EC 5.1.1.1
   L-alanine ⇌ D-alanine  (cytosol)
   Genes: 499175.4.3079.peg

11. D-alanine--D-alanine ligase (EC 6.3.2.4) (ALAALA)
   2 D-alanine + ATP → ADP + D-Alanyl-D-alanine + H+ + phosphate  (cytosol)

12. L-aspartase (ASPT), EC 4.3.1.1
   L-aspartate → Fumarate + Ammonium  (cytosol)

13. Aspartate Transaminase (ASPTA), EC 2.6.1.1
   2-Oxoglutarate + L-aspartate ⇌ L-glutamate + Oxaloacetate  (cytosol)
   Genes: 499175.4.1881.peg or 499175.4.2006.peg or 499175.4.2114.peg or 499175.4.2467.peg or 499175.4.3056.peg or 499175.4.3398.peg or 499175.4.636.peg

Genes: UAB_RS0205710, 499175.4.3079.peg, 499175.4.2129_26.peg, 499175.4.926_25.peg, 499175.4.927_25.peg, 499175.4.1431_23.peg, 499175.4.1270_11.peg, 499175.4.37_11.peg, 499175.4.2332.peg, 499175.4.2144.peg, 499175.4.1881.peg, 499175.4.2006.peg, 499175.4.2114.peg, 499175.4.2467.peg, 499175.4.3056.peg, 499175.4.3398.peg, 499175.4.636.peg, UAB_RS0207925, 499175.4.2145_15.peg, 499175.4.3430_15.peg